Published model iVM679: Purine metabolism
Organism: an organism that the file does not name
3 reactions.
The model file names no subsystems; reactions are grouped by the subsystem or pathway that their identifiers have in BiGG, VMH, KEGG or MetaCyc, so a group may be only a fragment of its pathway.

- atp + gtp <-> amp + gdptp in the cytoplasm. ATP:GTP 3'-pyrophosphotransferase, no gene assigned.
- 23camp + h2o <-> 3amp in the cytoplasm. 2',3'-Cyclic AMP 3'-nucleotidohydrolase, no gene assigned.
- 23cgmp + h2o <-> 3gmp in the cytoplasm. 2',3'-Cyclic GMP 3'-nucleotidohydrolase, no gene assigned.